# Pyrimidine metabolism - Burkholderia sp. FERM BP-3421
KEGG pathway burf00240
Organism: Burkholderia sp. FERM BP-3421 (Prokaryotes > Bacteria > Betaproteobacteria > Burkholderia)
The steps and any description are KEGG's general ones. This genome's genes are matched to them by orthology.
Only part of this genome's gene assignments is listed here.
Class: Metabolism > Nucleotide metabolism

## Pyrimidine degradation, uracil => beta-alanine, thymine => 3-aminoisobutanoate (module M00046, complete in this genome)
1) Uracil <=> 5,6-Dihydrouracil. 5,6-Dihydrouracil + NAD+ <=> Uracil + NADH + H+ (R00977, EC 1.3.1.1). Catalysed by dihydropyrimidine dehydrogenase (NAD+) subunit PreA: preA (Bsp3421_001197).
2) 5,6-Dihydrouracil <=> 3-Ureidopropionate. 5,6-Dihydrouracil + H2O <=> 3-Ureidopropionate (R02269, EC 3.5.2.2). Catalysed by dihydropyrimidinase: hydA (Bsp3421_001199).
3) 3-Ureidopropionate => beta-Alanine. Reaction R00905.
4) New starting compound: Thymine <=> (R)-5,6-Dihydrothymine. (R)-5,6-Dihydrothymine + NAD+ <=> Thymine + NADH + H+ (R11026, EC 1.3.1.1). Catalysed by dihydropyrimidine dehydrogenase (NAD+) subunit PreA: preA.
5) (R)-5,6-Dihydrothymine <=> (R)-3-Ureidoisobutyrate. (R)-5,6-Dihydrothymine + H2O <=> (R)-3-Ureidoisobutyrate (R03055, EC 3.5.2.2). Catalysed by dihydropyrimidinase: hydA.
6) (R)-3-Ureidoisobutyrate => (R)-3-Amino-2-methylpropanoate. Reaction R04666.

## Pyrimidine deoxyribonucleotide biosynthesis, UDP => dTTP (module M00938, complete in this genome)
1) UDP => dUDP. Reaction R02018.
2) dUDP <=> dUTP. ATP + dUDP <=> ADP + dUTP (R02331, EC 2.7.4.6). Catalysed by nucleoside-diphosphate kinase: ndk (Bsp3421_004099).
3) dUTP => dUMP. dUTP + H2O <=> dUMP + Diphosphate (R02100, EC 3.6.1.23). Catalysed by dUTP diphosphatase: dut (Bsp3421_005193).
4) dUMP => dTMP. Reaction R02101 or R06613.
5) dTMP => dTDP. ATP + dTMP <=> ADP + dTDP (R02094, EC 2.7.4.9). Catalysed by dTMP kinase: tmk (Bsp3421_004026).
6) dTDP <=> dTTP. ATP + dTDP <=> ADP + dTTP (R02093, EC 2.7.4.6). Catalysed by nucleoside-diphosphate kinase: ndk.

## Pyrimidine ribonucleotide biosynthesis, UMP => UDP/UTP,CDP/CTP (module M00052, partly present)
1) UMP <=> UDP. ATP + UMP <=> ADP + UDP (R00158, EC 2.7.4.22). Catalysed by uridylate kinase: pyrH (Bsp3421_003875).
2) UDP <=> UTP. ATP + UDP <=> ADP + UTP (R00156, EC 2.7.4.6). Catalysed by nucleoside-diphosphate kinase: ndk.
3) UTP => CTP. Reaction R00571 or R00573.
4) CTP <=> CDP. ATP + CDP <=> ADP + CTP (R00570, EC 2.7.4.6). Catalysed by nucleoside-diphosphate kinase: ndk.

## Further reactions
L-Glutamine => Carbamoyl phosphate. 2 ATP + L-Glutamine + HCO3- + H2O <=> 2 ADP + Orthophosphate + L-Glutamate + Carbamoyl phosphate (R00575, EC 6.3.5.5). Catalysed by carbamoyl-phosphate synthase large subunit: carB (Bsp3421_003756); carbamoyl-phosphate synthase small subunit: carA (Bsp3421_003754).
Orotidine 5'-phosphate => UMP. Orotidine 5'-phosphate <=> UMP + CO2 (R00965, EC 4.1.1.23). Catalysed by orotidine-5'-phosphate decarboxylase: pyrF (Bsp3421_006529).
Uracil => UMP. UMP + Diphosphate <=> Uracil + 5-Phospho-alpha-D-ribose 1-diphosphate (R00966, EC 2.4.2.9). Catalysed by uracil phosphoribosyltransferase: upp (Bsp3421_004914); pyrimidine operon attenuation protein / uracil phosphoribosyltransferase: pyrR (Bsp3421_003243).
UMP => Uridine. UMP + H2O <=> Uridine + Orthophosphate (R00963, EC 3.1.3.5). Catalysed by 5'/3'-nucleotidase: surE (Bsp3421_004092).
dUMP => dUDP. ATP + dUMP <=> ADP + dUDP (R02098, EC 2.7.4.9). Catalysed by dTMP kinase: tmk.
dUMP => Deoxyuridine. dUMP + H2O <=> Deoxyuridine + Orthophosphate (R02102, EC 3.1.3.5). Catalysed by 5'/3'-nucleotidase: surE.
Deoxyuridine <=> Uracil. Deoxyuridine + Orthophosphate <=> Uracil + 2-Deoxy-D-ribose 1-phosphate (R02484, EC 2.4.2.4). Catalysed by thymidine phosphorylase: deoA (Bsp3421_003139).
dTMP => Thymidine. dTMP + H2O <=> Thymidine + Orthophosphate (R01569, EC 3.1.3.5). Catalysed by 5'/3'-nucleotidase: surE.
Thymidine <=> Thymine + 2-Deoxy-D-ribose 1-phosphate. Thymidine + Orthophosphate <=> Thymine + 2-Deoxy-D-ribose 1-phosphate (R01570, EC 2.4.2.4). Catalysed by thymidine phosphorylase: deoA.
dTTP => dTMP. dTTP + H2O <=> dTMP + Diphosphate (R11323, EC 3.6.1.-). Catalysed by nucleoside triphosphate pyrophosphatase: Bsp3421_004921.
UTP => UMP. UTP + H2O <=> UMP + Diphosphate (R00662, EC 3.6.1.-). Catalysed by nucleoside triphosphate pyrophosphatase: Bsp3421_004921.
CTP => CMP. CTP + H2O <=> CMP + Diphosphate (R00515, EC 3.6.1.-). Catalysed by nucleoside triphosphate pyrophosphatase: Bsp3421_004921.
Cytosine => Uracil. Cytosine + H2O <=> Uracil + Ammonia (R00974, EC 3.5.4.1). Catalysed by cytosine/creatinine deaminase: codA (Bsp3421_001819).
CMP => Cytidine. CMP + H2O <=> Cytidine + Orthophosphate (R00511, EC 3.1.3.5). Catalysed by 5'/3'-nucleotidase: surE.
CMP <=> CDP. ATP + CMP <=> ADP + CDP (R00512, EC 2.7.4.25). Catalysed by CMP/dCMP kinase: cmk (Bsp3421_003452).
dCDP <=> dCTP. ATP + dCDP <=> ADP + dCTP (R02326, EC 2.7.4.6). Catalysed by nucleoside-diphosphate kinase: ndk.
dCMP => Deoxycytidine. dCMP + H2O <=> Deoxycytidine + Orthophosphate (R01664, EC 3.1.3.5). Catalysed by 5'/3'-nucleotidase: surE.
dCMP <=> dCDP. ATP + dCMP <=> ADP + dCDP (R01665, EC 2.7.4.25). Catalysed by CMP/dCMP kinase: cmk.
2'-Deoxy-5-hydroxymethylcytidine-5'-diphosphate => 2'-Deoxy-5-hydroxymethylcytidine-5'-triphosphate. 2'-Deoxy-5-hydroxymethylcytidine-5'-diphosphate + ATP <=> 2'-Deoxy-5-hydroxymethylcytidine-5'-triphosphate + ADP (R00139, EC 2.7.4.6). Catalysed by nucleoside-diphosphate kinase: ndk.
dCTP => dUTP. dCTP + H2O <=> dUTP + Ammonia (R02325, EC 3.5.4.13). Catalysed by dCTP deaminase: dcd (Bsp3421_005084).
5-Methylcytosine => Thymine. 5-Methylcytosine + H2O <=> Thymine + Ammonia (R01411, EC 3.5.4.1). Catalysed by cytosine/creatinine deaminase: codA.
2',3'-Cyclic UMP => 3'-UMP. 2',3'-Cyclic UMP + H2O <=> 3'-UMP (R03538, EC 3.1.4.16). Catalysed by 2',3'-cyclic-nucleotide 2'-phosphodiesterase / 3'-nucleotidase: Bsp3421_005660.
3'-UMP => Uridine. 3'-UMP + H2O <=> Uridine + Orthophosphate (R01877, EC 3.1.3.6). Catalysed by 2',3'-cyclic-nucleotide 2'-phosphodiesterase / 3'-nucleotidase: Bsp3421_005660; 5'/3'-nucleotidase: surE.
2',3'-Cyclic CMP => 3'-CMP. 2',3'-Cyclic CMP + H2O <=> 3'-CMP (R03929, EC 3.1.4.16). Catalysed by 2',3'-cyclic-nucleotide 2'-phosphodiesterase / 3'-nucleotidase: Bsp3421_005660.
3'-CMP => Cytidine. 3'-CMP + H2O <=> Cytidine + Orthophosphate (R02370, EC 3.1.3.6). Catalysed by 2',3'-cyclic-nucleotide 2'-phosphodiesterase / 3'-nucleotidase: Bsp3421_005660; 5'/3'-nucleotidase: surE.

## Modules complete in this genome
Pyrimidine degradation, uracil => beta-alanine, thymine => 3-aminoisobutanoate (M00046)
Pyrimidine deoxyribonucleotide biosynthesis, UDP => dTTP (M00938)
